One subsystem of AGORA2 Escherichia coli M863, a genome-scale metabolic model of Escherichia coli M863, version 2.01: 133 reactions and 15 genes.

reaction | equation | compartment | EC | gene rule | PMID
10-methyl-trans-undec-2-enoyl-ACPNAD+ oxidoreductase (A-specific) | 10-methyl-trans-undec-2-enoyl-ACP + H+ + NADH => 10-methyl-undecanoyl-ACP + NAD+ | cytosol | 1.3.1.9 | ERJG_RS04330 | -
10-methyl-undecanoyl-ACPmalonyl-[acyl-carrier-protein] C-acyltransferase (decarboxylating) | 10-methyl-undecanoyl-ACP + H+ + Malonyl-[acyl-carrier protein] => 12-methyl-3-oxo-tridecanoyl-ACP + acyl carrier protein + CO2 | cytosol | 2.3.1.41 | ERJG_RS15635 and ERJG_RS15655 | -
12-methyl-3-oxo-tridecanoyl-ACPNADP+ oxidoreductase | 12-methyl-3-oxo-tridecanoyl-ACP + H+ + NADPH <=> 12-methyl-3-hydroxy-tridecanoyl-ACP + NADP+ | cytosol | 1.1.1.100 | ERJG_RS08800 or ERJG_RS15645 | -
Fatty-acyl-ACP synthase (n-C14:0ACP), reversed | acyl carrier protein + CO2 + H2O + Myristoyl-ACP (n-C14:0ACP) + 2 NADP+ => Dodecanoyl-ACP (n-C12:0ACP) + 3 H+ + Malonyl-[acyl-carrier protein] + 2 NADPH | cytosol | - | - | -
3-oxoacyl-[acyl-carrier-protein] synthase (n-C14:0) | Dodecanoyl-ACP (n-C12:0ACP) + H+ + Malonyl-[acyl-carrier protein] => 3-Oxotetradecanoyl-[acyl-carrier protein] + acyl carrier protein + CO2 | cytosol | 2.3.1.41 | (ERJG_RS15655 and ERJG_RS15635) or ERJG_RS20035 | -
3-oxoacyl-[acyl-carrier-protein] reductase (n-C14:0) | 3-Oxotetradecanoyl-[acyl-carrier protein] + H+ + NADPH <=> (R)-3-Hydroxytetradecanoyl-[acyl-carrier protein] + NADP+ | cytosol | 1.1.1.100 | ERJG_RS15645 or ERJG_RS08800 | -
3-hydroxyacyl-[acyl-carrier-protein] dehydratase (n-C14:0) | (R)-3-Hydroxytetradecanoyl-[acyl-carrier protein] => H2O + trans-Tetradec-2-enoyl-[acyl-carrier protein] | cytosol | 4.2.1.59 | - | -
enoyl-[acyl-carrier-protein] reductase (NADH) (n-C14:0) | H+ + NADH + trans-Tetradec-2-enoyl-[acyl-carrier protein] => Myristoyl-ACP (n-C14:0ACP) + NAD+ | cytosol | 1.3.1.9 | ERJG_RS04330 | -
3-oxoacyl-[acyl-carrier-protein] synthase (n-C16:0) | H+ + Malonyl-[acyl-carrier protein] + Myristoyl-ACP (n-C14:0ACP) => 3-Oxohexadecanoyl-[acyl-carrier protein] + acyl carrier protein + CO2 | cytosol | 2.3.1.41 | (ERJG_RS15655 and ERJG_RS15635) or ERJG_RS20035 | -
3-oxoacyl-[acyl-carrier-protein] reductase (n-C16:0) | 3-Oxohexadecanoyl-[acyl-carrier protein] + H+ + NADPH <=> R-3-hydroxypalmitoyl-[acyl-carrier protein] + NADP+ | cytosol | 1.1.1.100 | ERJG_RS08800 or ERJG_RS15645 | -
3-hydroxyacyl-[acyl-carrier-protein] dehydratase (n-C16:0) | R-3-hydroxypalmitoyl-[acyl-carrier protein] => H2O + trans-Hexadec-2-enoyl-[acyl-carrier protein] | cytosol | 4.2.1.59 | - | -
enoyl-[acyl-carrier-protein] reductase (NADH) (n-C16:0) | H+ + NADH + trans-Hexadec-2-enoyl-[acyl-carrier protein] => NAD+ + Palmitoyl-ACP (n-C16:0ACP) | cytosol | 1.3.1.9 | ERJG_RS04330 | -
3-oxoacyl-[acyl-carrier-protein] synthase (n-C18:0) | H+ + Malonyl-[acyl-carrier protein] + Palmitoyl-ACP (n-C16:0ACP) => 3-Oxooctadecanoyl-[acyl-carrier protein] + acyl carrier protein + CO2 | cytosol | 2.3.1.41 | ERJG_RS15635 and ERJG_RS15655 | -
3-oxoacyl-[acyl-carrier-protein] reductase (n-C18:0) | 3-Oxooctadecanoyl-[acyl-carrier protein] + H+ + NADPH <=> (R)-3-Hydroxyoctadecanoyl-[acyl-carrier protein] + NADP+ | cytosol | 1.1.1.100 | ERJG_RS08800 or ERJG_RS15645 | -
3-hydroxyacyl-[acyl-carrier-protein] dehydratase (n-C18:0) | (R)-3-Hydroxyoctadecanoyl-[acyl-carrier protein] => H2O + trans-octadec-2-enoyl-[acyl-carrier protein] | cytosol | 4.2.1.59 | - | -
enoyl-[acyl-carrier-protein] reductase (NADH) (n-C18:0) | H+ + NADH + trans-octadec-2-enoyl-[acyl-carrier protein] => NAD+ + Octadecanoyl-ACP (n-C18:0ACP) | cytosol | 1.3.1.9 | ERJG_RS04330 | -
3-oxoacyl-[acyl-carrier-protein] synthase (n-C10:0) | H+ + Malonyl-[acyl-carrier protein] + Octanoyl-ACP (n-C8:0ACP) => 3-Oxodecanoyl-[acyl-carrier protein] + acyl carrier protein + CO2 | cytosol | 2.3.1.41 | (ERJG_RS15635 and ERJG_RS15655) or ERJG_RS20035 | -
3-oxoacyl-[acyl-carrier-protein] reductase (n-C10:0) | 3-Oxodecanoyl-[acyl-carrier protein] + H+ + NADPH <=> (R)-3-Hydroxydecanoyl-[acyl-carrier protein] + NADP+ | cytosol | 1.1.1.100 | ERJG_RS15645 or ERJG_RS08800 | -
3-hydroxyacyl-[acyl-carrier-protein] dehydratase (n-C10:0) | (R)-3-Hydroxydecanoyl-[acyl-carrier protein] => H2O + trans-Dec-2-enoyl-[acyl-carrier protein] | cytosol | 4.2.1.59 | - | -
enoyl-[acyl-carrier-protein] reductase (NADH) (n-C10:0) | H+ + NADH + trans-Dec-2-enoyl-[acyl-carrier protein] => Decanoyl-ACP (n-C10:0ACP) + NAD+ | cytosol | 1.3.1.9 | ERJG_RS04330 | -
3-oxoacyl-[acyl-carrier-protein] synthase (n-C12:0) | Decanoyl-ACP (n-C10:0ACP) + H+ + Malonyl-[acyl-carrier protein] => 3-Oxododecanoyl-[acyl-carrier protein] + acyl carrier protein + CO2 | cytosol | 2.3.1.41 | (ERJG_RS15635 and ERJG_RS15655) or ERJG_RS20035 | -
3-oxoacyl-[acyl-carrier-protein] reductase (n-C12:0) | 3-Oxododecanoyl-[acyl-carrier protein] + H+ + NADPH <=> (R)-3-Hydroxydodecanoyl-[acyl-carrier protein] + NADP+ | cytosol | 1.1.1.100 | ERJG_RS08800 or ERJG_RS15645 | -
3-hydroxyacyl-[acyl-carrier-protein] dehydratase (n-C12:0) | (R)-3-Hydroxydodecanoyl-[acyl-carrier protein] => H2O + trans-Dodec-2-enoyl-[acyl-carrier protein] | cytosol | 4.2.1.59 | - | -
enoyl-[acyl-carrier-protein] reductase (NADH) (n-C12:0) | H+ + NADH + trans-Dodec-2-enoyl-[acyl-carrier protein] => Dodecanoyl-ACP (n-C12:0ACP) + NAD+ | cytosol | 1.3.1.9 | ERJG_RS04330 | -
10-methyl-dodecanoyl-ACPmalonyl-[acyl-carrier-protein] C-acyltransferase (decarboxylating) | 10-methyl-dodecanoyl-ACP + H+ + Malonyl-[acyl-carrier protein] => 12-methyl-3-oxo-tetra-decanoyl-ACP + acyl carrier protein + CO2 | cytosol | 2.3.1.41 | ERJG_RS15655 and ERJG_RS15635 | -
12-methyl-3-oxo-tetra-decanoyl-ACPNADP+ oxidoreductase | 12-methyl-3-oxo-tetra-decanoyl-ACP + H+ + NADPH <=> 12-methyl-3-hydroxy-tetra-decanoyl-ACP + NADP+ | cytosol | 1.1.1.100 | ERJG_RS15645 or ERJG_RS08800 | -
12-methyl-3-hydroxy-tetra-decanoyl-ACP hydro-lyase | 12-methyl-3-hydroxy-tetra-decanoyl-ACP => 12-methyl-trans-tetra-dec-2-enoyl-ACP + H2O | cytosol | 4.2.1.59 | - | -
12-methyl-trans-tetra-dec-2-enoyl-ACPNAD+ oxidoreductase (A-specific) | 12-methyl-trans-tetra-dec-2-enoyl-ACP + H+ + NADH => 12-methyl-tetra-decanoyl-ACP + NAD+ | cytosol | 1.3.1.9 | ERJG_RS04330 | -
12-methyl-tetra-decanoyl-ACPmalonyl-[acyl-carrier-protein] C-acyltransferase (decarboxylating) | 12-methyl-tetra-decanoyl-ACP + H+ + Malonyl-[acyl-carrier protein] => 14-methyl-3-oxo-hexa-decanoyl-ACP + acyl carrier protein + CO2 | cytosol | 2.3.1.41 | ERJG_RS15635 and ERJG_RS15655 | -
14-methyl-3-oxo-hexa-decanoyl-ACPNADP+ oxidoreductase | 14-methyl-3-oxo-hexa-decanoyl-ACP + H+ + NADPH <=> 14-methyl-3-hydroxy-hexa-decanoyl-ACP + NADP+ | cytosol | 1.1.1.100 | ERJG_RS15645 or ERJG_RS08800 | -
14-methyl-3-hydroxy-hexa-decanoyl-ACP hydro-lyase | 14-methyl-3-hydroxy-hexa-decanoyl-ACP => 14-methyl-trans-hexa-dec-2-enoyl-ACP + H2O | cytosol | 4.2.1.59 | - | -
14-methyl-trans-hexa-dec-2-enoyl-ACPNAD+ oxidoreductase (A-specific) | 14-methyl-trans-hexa-dec-2-enoyl-ACP + H+ + NADH => 14-methyl-hexa-decanoyl-ACP + NAD+ | cytosol | 1.3.1.9 | ERJG_RS04330 | -
11-methyl-dodecanoyl-ACPmalonyl-[acyl-carrier-protein] C-acyltransferase (decarboxylating) | 11-methyl-dodecanoyl-ACP + H+ + Malonyl-[acyl-carrier protein] => 13-methyl-3-oxo-tetra-decanoyl-ACP + acyl carrier protein + CO2 | cytosol | 2.3.1.41 | ERJG_RS15655 and ERJG_RS15635 | -
13-methyl-3-oxo-tetra-decanoyl-ACPNADP+ oxidoreductase | 13-methyl-3-oxo-tetra-decanoyl-ACP + H+ + NADPH <=> 13-methyl-3-hydroxy-tetra-decanoyl-ACP + NADP+ | cytosol | 1.1.1.100 | ERJG_RS08800 or ERJG_RS15645 | -
13-methyl-3-hydroxy-tetra-decanoyl-ACP hydro-lyase | 13-methyl-3-hydroxy-tetra-decanoyl-ACP => 13-methyl-trans-tetra-dec-2-enoyl-ACP + H2O | cytosol | 4.2.1.59 | - | -
13-methyl-trans-tetra-dec-2-enoyl-ACPNAD+ oxidoreductase (A-specific) | 13-methyl-trans-tetra-dec-2-enoyl-ACP + H+ + NADH => 13-methyl-tetra-decanoyl-ACP + NAD+ | cytosol | 1.3.1.9 | ERJG_RS04330 | -
13-methyl-tetra-decanoyl-ACPmalonyl-[acyl-carrier-protein] C-acyltransferase (decarboxylating) | 13-methyl-tetra-decanoyl-ACP + H+ + Malonyl-[acyl-carrier protein] => 15-methyl-3-oxo-hexa-decanoyl-ACP + acyl carrier protein + CO2 | cytosol | 2.3.1.41 | ERJG_RS15635 and ERJG_RS15655 | -
15-methyl-3-oxo-hexa-decanoyl-ACPNADP+ oxidoreductase | 15-methyl-3-oxo-hexa-decanoyl-ACP + H+ + NADPH <=> 15-methyl-3-hydroxy-hexa-decanoyl-ACP + NADP+ | cytosol | 1.1.1.100 | ERJG_RS15645 or ERJG_RS08800 | -
15-methyl-3-hydroxy-hexa-decanoyl-ACP hydro-lyase | 15-methyl-3-hydroxy-hexa-decanoyl-ACP => 15-methyl-trans-hexa-dec-2-enoyl-ACP + H2O | cytosol | 4.2.1.59 | - | -
15-methyl-trans-hexa-dec-2-enoyl-ACPNAD+ oxidoreductase (A-specific) | 15-methyl-trans-hexa-dec-2-enoyl-ACP + H+ + NADH => 15-methyl-hexa-decanoyl-ACP + NAD+ | cytosol | 1.3.1.9 | ERJG_RS04330 | -
12-methyl-tridecanoyl-ACPmalonyl-[acyl-carrier-protein] C-acyltransferase (decarboxylating) | 12-methyl-tridecanoyl-ACP + H+ + Malonyl-[acyl-carrier protein] => 14-methyl-3-oxo-pentadecanoyl-ACP + acyl carrier protein + CO2 | cytosol | 2.3.1.41 | ERJG_RS15635 and ERJG_RS15655 | -
14-methyl-3-oxo-pentadecanoyl-ACPNADP+ oxidoreductase | 14-methyl-3-oxo-pentadecanoyl-ACP + H+ + NADPH <=> 14-methyl-3-hydroxy-pentadecanoyl-ACP + NADP+ | cytosol | 1.1.1.100 | ERJG_RS15645 or ERJG_RS08800 | -
2-methylpropionyl-ACPmalonyl-[acyl-carrier-protein] C-acyltransferase (decarboxylating) | 2-methylpropionyl-ACP,isobutyryl-ACP + H+ + Malonyl-[acyl-carrier protein] => 4-methyl-3-oxo-pentanoyl-ACP + acyl carrier protein + CO2 | cytosol | 2.3.1.41 | ERJG_RS15655 and ERJG_RS15635 | -
4-methyl-3-oxo-pentanoyl-ACPNADP+ oxidoreductase | 4-methyl-3-oxo-pentanoyl-ACP + H+ + NADPH <=> 4-methyl-3-hydroxy-pentanoyl-ACP + NADP+ | cytosol | 1.1.1.100 | ERJG_RS08800 or ERJG_RS15645 | -
3-methylbutanoyl-ACPmalonyl-[acyl-carrier-protein] C-acyltransferase (decarboxylating) | 3-methylbutanoyl-ACP,isovaleryl-ACP + H+ + Malonyl-[acyl-carrier protein] => 5-methyl-3-oxo-hexanoyl-ACP + acyl carrier protein + CO2 | cytosol | 2.3.1.41 | ERJG_RS15655 and ERJG_RS15635 | -
5-methyl-3-oxo-hexanoyl-ACPNADP+ oxidoreductase | 5-methyl-3-oxo-hexanoyl-ACP + H+ + NADPH <=> 5-methyl-3-hydroxy-hexanoyl-ACP + NADP+ | cytosol | 1.1.1.100 | ERJG_RS08800 or ERJG_RS15645 | -
5-methyl-3-hydroxy-hexanoyl-ACP hydro-lyase | 5-methyl-3-hydroxy-hexanoyl-ACP => 5-methyl-trans-hex-2-enoyl-ACP + H2O | cytosol | 4.2.1.59 | - | -
5-methyl-trans-hex-2-enoyl-ACPNAD+ oxidoreductase (A-specific) | 5-methyl-trans-hex-2-enoyl-ACP + H+ + NADH => 5-methyl-hexanoyl-ACP + NAD+ | cytosol | 1.3.1.9 | ERJG_RS04330 | -
5-methyl-hexanoyl-ACPmalonyl-[acyl-carrier-protein] C-acyltransferase (decarboxylating) | 5-methyl-hexanoyl-ACP + H+ + Malonyl-[acyl-carrier protein] => 7-methyl-3-oxo-octanoyl-ACP + acyl carrier protein + CO2 | cytosol | 2.3.1.41 | ERJG_RS15655 and ERJG_RS15635 | -
7-methyl-3-oxo-octanoyl-ACPNADP+ oxidoreductase | 7-methyl-3-oxo-octanoyl-ACP + H+ + NADPH <=> 7-methyl-3-hydroxy-octanoyl-ACP + NADP+ | cytosol | 1.1.1.100 | ERJG_RS08800 or ERJG_RS15645 | -
7-methyl-3-hydroxy-octanoyl-ACP hydro-lyase | 7-methyl-3-hydroxy-octanoyl-ACP => 7-methyl-trans-oct-2-enoyl-ACP + H2O | cytosol | 4.2.1.59 | - | -
7-methyl-trans-oct-2-enoyl-ACPNAD+ oxidoreductase (A-specific) | 7-methyl-trans-oct-2-enoyl-ACP + H+ + NADH => 7-methyl-octanoyl-ACP + NAD+ | cytosol | 1.3.1.9 | ERJG_RS04330 | -
7-methyl-octanoyl-ACPmalonyl-[acyl-carrier-protein] C-acyltransferase (decarboxylating) | 7-methyl-octanoyl-ACP + H+ + Malonyl-[acyl-carrier protein] => 9-methyl-3-oxo-decanoyl-ACP + acyl carrier protein + CO2 | cytosol | 2.3.1.41 | ERJG_RS15635 and ERJG_RS15655 | -
9-methyl-3-oxo-decanoyl-ACPNADP+ oxidoreductase | 9-methyl-3-oxo-decanoyl-ACP + H+ + NADPH <=> 9-methyl-3-hydroxy-decanoyl-ACP + NADP+ | cytosol | 1.1.1.100 | ERJG_RS15645 or ERJG_RS08800 | -
9-methyl-3-hydroxy-decanoyl-ACP hydro-lyase | 9-methyl-3-hydroxy-decanoyl-ACP => 9-methyl-trans-dec-2-enoyl-ACP + H2O | cytosol | 4.2.1.59 | - | -
9-methyl-trans-dec-2-enoyl-ACPNAD+ oxidoreductase (A-specific) | 9-methyl-trans-dec-2-enoyl-ACP + H+ + NADH => 9-methyl-decanoyl-ACP + NAD+ | cytosol | 1.3.1.9 | ERJG_RS04330 | -
9-methyl-decanoyl-ACPmalonyl-[acyl-carrier-protein] C-acyltransferase (decarboxylating) | 9-methyl-decanoyl-ACP + H+ + Malonyl-[acyl-carrier protein] => 11-methyl-3-oxo-dodecanoyl-ACP + acyl carrier protein + CO2 | cytosol | 2.3.1.41 | ERJG_RS15655 and ERJG_RS15635 | -
11-methyl-3-oxo-dodecanoyl-ACPNADP+ oxidoreductase | 11-methyl-3-oxo-dodecanoyl-ACP + H+ + NADPH <=> 11-methyl-3-hydroxy-dodecanoyl-ACP + NADP+ | cytosol | 1.1.1.100 | ERJG_RS08800 or ERJG_RS15645 | -
11-methyl-3-hydroxy-dodecanoyl-ACP hydro-lyase | 11-methyl-3-hydroxy-dodecanoyl-ACP => 11-methyl-trans-dodec-2-enoyl-ACP + H2O | cytosol | 4.2.1.59 | - | -
11-methyl-trans-dodec-2-enoyl-ACPNAD+ oxidoreductase (A-specific) | 11-methyl-trans-dodec-2-enoyl-ACP + H+ + NADH => 11-methyl-dodecanoyl-ACP + NAD+ | cytosol | 1.3.1.9 | ERJG_RS04330 | -
4-methyl-3-oxo-hexanoyl-ACPmalonyl-[acyl-carrier-protein] C-acyltransferase (decarboxylating) | 2-methylbutanoyl-ACP,2-methylbutyryl-ACP + H+ + Malonyl-[acyl-carrier protein] => 4-methyl-3-oxo-hexanoyl-ACP + acyl carrier protein + CO2 | cytosol | 2.3.1.41 | ERJG_RS15635 and ERJG_RS15655 | -
4-methyl-3-oxo-hexanoyl-ACPNADP+ oxidoreductase | 4-methyl-3-oxo-hexanoyl-ACP + H+ + NADPH <=> 4-methyl-3-hydroxy-hexanoyl-ACP + NADP+ | cytosol | 1.1.1.100 | ERJG_RS08800 or ERJG_RS15645 | -
4-methyl-3-hydroxy-hexanoyl-ACP hydro-lyase | 4-methyl-3-hydroxy-hexanoyl-ACP => 4-methyl-trans-hex-2-enoyl-ACP + H2O | cytosol | 4.2.1.59 | - | -
4-methyl-trans-hex-2-enoyl-ACPNAD+ oxidoreductase (A-specific) | 4-methyl-trans-hex-2-enoyl-ACP + H+ + NADH => 4-methyl-hexanoyl-ACP + NAD+ | cytosol | 1.3.1.9 | ERJG_RS04330 | -
4-methyl-hexanoyl-ACPmalonyl-[acyl-carrier-protein] C-acyltransferase (decarboxylating) | 4-methyl-hexanoyl-ACP + H+ + Malonyl-[acyl-carrier protein] => 6-methyl-3-oxo-octanoyl-ACP + acyl carrier protein + CO2 | cytosol | 2.3.1.41 | ERJG_RS15655 and ERJG_RS15635 | -
6-methyl-3-oxo-octanoyl-ACPNADP+ oxidoreductase | 6-methyl-3-oxo-octanoyl-ACP + H+ + NADPH <=> 6-methyl-3-hydroxy-octanoyl-ACP + NADP+ | cytosol | 1.1.1.100 | ERJG_RS15645 or ERJG_RS08800 | -
6-methyl-3-hydroxy-octanoyl-ACP hydro-lyase | 6-methyl-3-hydroxy-octanoyl-ACP => 6-methyl-trans-oct-2-enoyl-ACP + H2O | cytosol | 4.2.1.59 | - | -
6-methyl-trans-oct-2-enoyl-ACPNAD+ oxidoreductase (A-specific) | 6-methyl-trans-oct-2-enoyl-ACP + H+ + NADH => 6-methyl-octanoyl-ACP + NAD+ | cytosol | 1.3.1.9 | ERJG_RS04330 | -
6-methyl-octanoyl-ACPmalonyl-[acyl-carrier-protein] C-acyltransferase (decarboxylating) | 6-methyl-octanoyl-ACP + H+ + Malonyl-[acyl-carrier protein] => 8-methyl-3-oxo-decanoyl-ACP + acyl carrier protein + CO2 | cytosol | 2.3.1.41 | ERJG_RS15635 and ERJG_RS15655 | -
8-methyl-3-oxo-decanoyl-ACPNADP+ oxidoreductase | 8-methyl-3-oxo-decanoyl-ACP + H+ + NADPH <=> 8-methyl-3-hydroxy-decanoyl-ACP + NADP+ | cytosol | 1.1.1.100 | ERJG_RS08800 or ERJG_RS15645 | -
8-methyl-3-hydroxy-decanoyl-ACP hydro-lyase | 8-methyl-3-hydroxy-decanoyl-ACP => 8-methyl-trans-dec-2-enoyl-ACP + H2O | cytosol | 4.2.1.59 | - | -
8-methyl-trans-dec-2-enoyl-ACPNAD+ oxidoreductase (A-specific) | 8-methyl-trans-dec-2-enoyl-ACP + H+ + NADH => 8-methyl-decanoyl-ACP + NAD+ | cytosol | 1.3.1.9 | ERJG_RS04330 | -
8-methyl-decanoyl-ACPmalonyl-[acyl-carrier-protein] C-acyltransferase (decarboxylating) | 8-methyl-decanoyl-ACP + H+ + Malonyl-[acyl-carrier protein] => 10-methyl-3-oxo-dodecanoyl-ACP + acyl carrier protein + CO2 | cytosol | 2.3.1.41 | ERJG_RS15655 and ERJG_RS15635 | -
10-methyl-3-oxo-dodecanoyl-ACPNADP+ oxidoreductase | 10-methyl-3-oxo-dodecanoyl-ACP + H+ + NADPH <=> 10-methyl-3-hydroxy-dodecanoyl-ACP + NADP+ | cytosol | 1.1.1.100 | ERJG_RS08800 or ERJG_RS15645 | -
10-methyl-3-hydroxy-dodecanoyl-ACP hydro-lyase | 10-methyl-3-hydroxy-dodecanoyl-ACP => 10-methyl-trans-dodec-2-enoyl-ACP + H2O | cytosol | 4.2.1.59 | - | -
10-methyl-trans-dodec-2-enoyl-ACPNAD+ oxidoreductase (A-specific) | 10-methyl-trans-dodec-2-enoyl-ACP + H+ + NADH => 10-methyl-dodecanoyl-ACP + NAD+ | cytosol | 1.3.1.9 | ERJG_RS04330 | -
4-methyl-pentanoyl-ACPmalonyl-[acyl-carrier-protein] C-acyltransferase (decarboxylating) | 4-methyl-pentanoyl-ACP + H+ + Malonyl-[acyl-carrier protein] => 6-methyl-3-oxo-heptanoyl-ACP + acyl carrier protein + CO2 | cytosol | 2.3.1.41 | ERJG_RS15655 and ERJG_RS15635 | -
6-methyl-3-oxo-heptanoyl-ACPNADP+ oxidoreductase | 6-methyl-3-oxo-heptanoyl-ACP + H+ + NADPH <=> 6-methyl-3-hydroxy-heptanoyl-ACP + NADP+ | cytosol | 1.1.1.100 | ERJG_RS08800 or ERJG_RS15645 | -
3-oxoacyl-[acyl-carrier-protein] synthase (n-C6:0) | Butyryl-ACP (n-C4:0ACP) + H+ + Malonyl-[acyl-carrier protein] => 3-Oxohexanoyl-[acyl-carrier protein] + acyl carrier protein + CO2 | cytosol | 2.3.1.41 | (ERJG_RS15655 and ERJG_RS15635) or ERJG_RS20035 | -
3-oxoacyl-[acyl-carrier-protein] reductase (n-C6:0) | 3-Oxohexanoyl-[acyl-carrier protein] + H+ + NADPH <=> (R)-3-Hydroxyhexanoyl-[acyl-carrier protein] + NADP+ | cytosol | 1.1.1.100 | ERJG_RS08800 or ERJG_RS15645 | -
3-hydroxyacyl-[acyl-carrier-protein] dehydratase (n-C6:0) | (R)-3-Hydroxyhexanoyl-[acyl-carrier protein] => H2O + trans-Hex-2-enoyl-[acyl-carrier protein] | cytosol | 4.2.1.59 | - | -
enoyl-[acyl-carrier-protein] reductase (NADH) (n-C6:0) | H+ + NADH + trans-Hex-2-enoyl-[acyl-carrier protein] => Hexanoyl-ACP (n-C6:0ACP) + NAD+ | cytosol | 1.3.1.9 | ERJG_RS04330 | -
3-oxoacyl-[acyl-carrier-protein] synthase (n-C8:0) | H+ + Hexanoyl-ACP (n-C6:0ACP) + Malonyl-[acyl-carrier protein] => 3-Oxooctanoyl-[acyl-carrier protein] + acyl carrier protein + CO2 | cytosol | 2.3.1.41 | (ERJG_RS15635 and ERJG_RS15655) or ERJG_RS20035 | -
3-oxoacyl-[acyl-carrier-protein] reductase (n-C8:0) | 3-Oxooctanoyl-[acyl-carrier protein] + H+ + NADPH <=> (R)-3-Hydroxyoctanoyl-[acyl-carrier protein] + NADP+ | cytosol | 1.1.1.100 | ERJG_RS08800 or ERJG_RS15645 | -
3-hydroxyacyl-[acyl-carrier-protein] dehydratase (n-C8:0) | (R)-3-Hydroxyoctanoyl-[acyl-carrier protein] => H2O + trans-Oct-2-enoyl-[acyl-carrier protein] | cytosol | 4.2.1.59 | - | -
enoyl-[acyl-carrier-protein] reductase (NADH) (n-C8:0) | H+ + NADH + trans-Oct-2-enoyl-[acyl-carrier protein] => NAD+ + Octanoyl-ACP (n-C8:0ACP) | cytosol | 1.3.1.9 | ERJG_RS04330 | -
6-methyl-heptanoyl-ACPmalonyl-[acyl-carrier-protein] C-acyltransferase (decarboxylating) | 6-methyl-heptanoyl-ACP + H+ + Malonyl-[acyl-carrier protein] => 8-methyl-3-oxo-nonanoyl-ACP + acyl carrier protein + CO2 | cytosol | 2.3.1.41 | ERJG_RS15635 and ERJG_RS15655 | -
8-methyl-3-oxo-nonanoyl-ACPNADP+ oxidoreductase | 8-methyl-3-oxo-nonanoyl-ACP + H+ + NADPH <=> 8-methyl-3-hydroxy-nonanoyl-ACP + NADP+ | cytosol | 1.1.1.100 | ERJG_RS15645 or ERJG_RS08800 | -
8-methyl-nonanoyl-ACPmalonyl-[acyl-carrier-protein] C-acyltransferase (decarboxylating) | 8-methyl-nonanoyl-ACP + H+ + Malonyl-[acyl-carrier protein] => 10-methyl-3-oxo-undecanoyl-ACP + acyl carrier protein + CO2 | cytosol | 2.3.1.41 | ERJG_RS15635 and ERJG_RS15655 | -
10-methyl-3-oxo-undecanoyl-ACPNADP+ oxidoreductase | 10-methyl-3-oxo-undecanoyl-ACP + H+ + NADPH <=> 10-methyl-3-hydroxy-undecanoyl-ACP + NADP+ | cytosol | 1.1.1.100 | ERJG_RS15645 or ERJG_RS08800 | -
beta-ketoacyl-ACP synthase | Acetyl-ACP + H+ + Malonyl-[acyl-carrier protein] => acyl carrier protein + Acetoacetyl-ACP + CO2 | cytosol | 2.3.1.41 | (ERJG_RS15635 and ERJG_RS15655) or ERJG_RS20035 | -
3-oxoacyl-[acyl-carrier-protein] reductase (n-C4:0) | Acetoacetyl-ACP + H+ + NADPH <=> (3R)-3-Hydroxyacyl-[acyl-carrier protein] + NADP+ | cytosol | 1.1.1.100 | ERJG_RS15645 or ERJG_RS08800 | -
3-hydroxyacyl-[acyl-carrier-protein] dehydratase (n-C4:0) | (3R)-3-Hydroxyacyl-[acyl-carrier protein] => But-2-enoyl-[acyl-carrier protein] + H2O | cytosol | 4.2.1.59 | - | -
enoyl-[acyl-carrier-protein] reductase (NADH) (n-C4:0) | But-2-enoyl-[acyl-carrier protein] + H+ + NADH => Butyryl-ACP (n-C4:0ACP) + NAD+ | cytosol | 1.3.1.9 | ERJG_RS04330 | -
12-methyl-trans-tridec-2-enoyl-ACPNAD+ oxidoreductase (A-specific) | 12-methyl-trans-tridec-2-enoyl-ACP + H+ + NADH => 12-methyl-tridecanoyl-ACP + NAD+ | cytosol | 1.3.1.9 | ERJG_RS04330 | -
14-methyl-trans-pentadec-2-enoyl-ACPNAD+ oxidoreductase (A-specific) | 14-methyl-trans-pentadec-2-enoyl-ACP + H+ + NADH => 14-methyl-pentadecanoyl-ACP + NAD+ | cytosol | 1.3.1.9 | ERJG_RS04330 | -
4-methyl-trans-pent-2-enoyl-ACPNAD+ oxidoreductase (A-specific) | 4-methyl-trans-pent-2-enoyl-ACP + H+ + NADH => 4-methyl-pentanoyl-ACP + NAD+ | cytosol | 1.3.1.9 | ERJG_RS04330 | -
6-methyl-trans-hept-2-enoyl-ACPNAD+ oxidoreductase (A-specific) | 6-methyl-trans-hept-2-enoyl-ACP + H+ + NADH => 6-methyl-heptanoyl-ACP + NAD+ | cytosol | 1.3.1.9 | ERJG_RS04330 | -
8-methyl-trans-non-2-enoyl-ACPNAD+ oxidoreductase (A-specific) | 8-methyl-trans-non-2-enoyl-ACP + H+ + NADH => 8-methyl-nonanoyl-ACP + NAD+ | cytosol | 1.3.1.9 | ERJG_RS04330 | -
3-hydroxyacyl-CoA dehydratase (3-hydroxyisobutyryl-CoA) | 2-Methylprop-2-enoyl-CoA + H2O => (S)-3-Hydroxyisobutyryl-CoA | cytosol | 4.2.1.17 | ERJG_RS01710 or ERJG_RS19950 | -
3-hydroxyacyl-CoA ((R)-3-hydroxybutanoyl-CoA) | (R)-3-hydroxybutanoyl-CoA(4-) <=> crotonoyl-CoA(4-) + H2O | cytosol | 4.2.1.55 | ERJG_RS08810 | -
3-hydroxyacyl-CoA dehydratase (3-hydroxybutanoyl-CoA) | (S)-3-hydroxybutanoyl-CoA(4-) <=> crotonoyl-CoA(4-) + H2O | cytosol | 4.2.1.17 | ERJG_RS01710 or ERJG_RS19950 | -
2-Methylprop-2-enoyl-CoA (2-Methylbut-2-enoyl-CoA) | 2-methylcrotonoyl-CoA(4-) + H2O <=> (2S,3S)-3-hydroxy-2-methylbutanoyl-CoA(4-) | cytosol | 4.2.1.17 | ERJG_RS01710 or ERJG_RS19950 | -
3-hydroxyacyl-CoA dehydrogenase (2-Methylacetoacetyl-CoA) | (2S,3S)-3-hydroxy-2-methylbutanoyl-CoA(4-) + NAD+ <=> 2-methylacetoacetyl-CoA(4-) + H+ + NADH | cytosol | 1.1.1.35 | (unknown gene and (ERJG_RS01710 or ERJG_RS19950)) or (ERJG_RS19950 or ERJG_RS01710) | -
Fatty-Acid- Coenzyme A Ligase (Tetradecanoate) | ATP + CoA + tetradecanoate (n-C14:0) => AMP + Diphosphate + Tetradecanoyl-CoA (n-C14:0CoA) | cytosol | 6.2.1.3 | ERJG_RS22685 or WP_001295492.1 | -
C160 Fatty Acid Activation | ATP + CoA + Hexadecanoate (n-C16:0) => AMP + Palmitoyl-CoA (n-C16:0CoA) + Diphosphate | cytosol | 6.2.1.3 | ERJG_RS22685 or WP_001295492.1 | -
Fatty-Acid- Coenzyme A Ligase (Hexadecenoate) | ATP + CoA + Hexadecenoate (n-C16:1) <=> AMP + Hexadecenoyl-CoA (n-C16:1CoA) + Diphosphate | cytosol | - | WP_001295492.1 or ERJG_RS22685 | -
C180 Fatty Acid Activation | ATP + CoA + octadecanoate (n-C18:0) => AMP + Diphosphate + Stearoyl-CoA (n-C18:0CoA) | cytosol | 6.2.1.3 | ERJG_RS22685 or WP_001295492.1 | -
C181 Fatty Acid Activation | ATP + CoA + octadecenoate (n-C18:1) => AMP + Octadecenoyl-CoA (n-C18:1CoA) + Diphosphate | cytosol | 6.2.1.3 | ERJG_RS22685 or WP_001295492.1 | -
fatty-acid--CoA ligase (ANTEISO15) | ATP + CoA + Fatty acid (Anteiso-C15:0) <=> fa4coa,Anteiso-C15:0 CoA Anteisopentadecanoyl-CoA + AMP + Diphosphate | cytosol | 6.2.1.3 | ERJG_RS22685 or WP_001295492.1 | -
fatty-acid--CoA ligase (ANTEISO17) | ATP + CoA + Fatty acid (Anteiso-C17:0) <=> fa12coa,Anteiso-C17:0 CoA Anteisoheptadecanoyl-CoA + AMP + Diphosphate | cytosol | 6.2.1.3 | WP_001295492.1 or ERJG_RS22685 | -
fatty-acid--CoA ligase (ISO14) | ATP + CoA + Fatty acid (Iso-C14:0) <=> AMP + fa1coa,Iso-C14:0 CoA Isotetradecanoyl-CoA + Diphosphate | cytosol | 6.2.1.3 | ERJG_RS22685 or WP_001295492.1 | -
fatty-acid--CoA ligase (ISO15) | ATP + CoA + Fatty acid (Iso-C15:0) <=> AMP + fa3coa,Iso-C15:0 CoA Isopentadecanoyl-CoA + Diphosphate | cytosol | 6.2.1.3 | ERJG_RS22685 or WP_001295492.1 | -
fatty-acid--CoA ligase (ISO16) | ATP + CoA + Fatty acid (iso-C16:0) <=> AMP + fa6coa,Iso-C16:0 CoA Isohexadecanoyl-CoA + Diphosphate | cytosol | 6.2.1.3 | ERJG_RS22685 or WP_001295492.1 | -
fatty-acid--CoA ligase (ISO17) | ATP + CoA + Fatty acid (Iso-C17:0) <=> AMP + fa11coa, Iso-C17:0 CoA Isoheptadecanoyl-CoA + Diphosphate | cytosol | 6.2.1.3 | WP_001295492.1 or ERJG_RS22685 | -
3-hydroxyacyl-CoA dehydrogenase (acetoacetyl-CoA) | Acetoacetyl-CoA + H+ + NADH <=> (S)-3-hydroxybutanoyl-CoA(4-) + NAD+ | cytosol | 1.1.1.35 | (unknown gene and (ERJG_RS01710 or ERJG_RS19950)) or (ERJG_RS01710 or ERJG_RS19950) | -
3-hydroxyacyl-CoA dehydrogenase (3-oxohexanoyl-CoA) | 3-Oxohexanoyl-CoA + H+ + NADH <=> (S)-3-Hydroxyhexanoyl-CoA + NAD+ | cytosol | 1.1.1.35 | ((ERJG_RS01710 or ERJG_RS19950) and unknown gene) or (ERJG_RS01710 or ERJG_RS19950) | -
3-hydroxyacyl-CoA dehydrogenase (3-oxooctanoyl-CoA) | 3-Oxooctanoyl-CoA + H+ + NADH <=> (S)-3-Hydroxyoctanoyl-CoA + NAD+ | cytosol | 1.1.1.35 | (unknown gene and (ERJG_RS19950 or ERJG_RS01710)) or (ERJG_RS19950 or ERJG_RS01710) | -
3-hydroxyacyl-CoA dehydratase (3-hydroxyoctanoyl-CoA) | (S)-3-Hydroxyoctanoyl-CoA <=> H2O + trans-Oct-2-enoyl-CoA | cytosol | 4.2.1.17 | ERJG_RS01710 or ERJG_RS19950 | -
3-hydroxyacyl-CoA dehydrogenase (3-oxodecanoyl-CoA) | 3-Oxodecanoyl-CoA + H+ + NADH <=> (S)-3-Hydroxydecanoyl-CoA + NAD+ | cytosol | 1.1.1.35 | (unknown gene and (ERJG_RS01710 or ERJG_RS19950)) or (ERJG_RS19950 or ERJG_RS01710) | -
3-hydroxyacyl-CoA dehydratase (3-hydroxydecanoyl-CoA) | (S)-3-Hydroxydecanoyl-CoA <=> trans-Dec-2-enoyl-CoA + H2O | cytosol | 4.2.1.17 | ERJG_RS19950 or ERJG_RS01710 | -
3-hydroxyacyl-CoA dehydrogenase (3-oxododecanoyl-CoA) | 3-Oxododecanoyl-CoA + H+ + NADH <=> (S)-3-Hydroxydodecanoyl-CoA + NAD+ | cytosol | 1.1.1.35 | ((ERJG_RS01710 or ERJG_RS19950) and unknown gene) or (ERJG_RS19950 or ERJG_RS01710) | -
3-hydroxyacyl-CoA dehydratase (3-hydroxydodecanoyl-CoA) | (S)-3-Hydroxydodecanoyl-CoA <=> trans-Dodec-2-enoyl-CoA + H2O | cytosol | 4.2.1.17 | ERJG_RS01710 or ERJG_RS19950 | -
3-hydroxyacyl-CoA dehydrogenase (3-oxotetradecanoyl-CoA) | 3-Oxotetradecanoyl-CoA + H+ + NADH <=> (S)-3-Hydroxytetradecanoyl-CoA + NAD+ | cytosol | 1.1.1.35 | ((ERJG_RS19950 or ERJG_RS01710) and unknown gene) or (ERJG_RS19950 or ERJG_RS01710) | -
3-hydroxyacyl-CoA dehydratase (3-hydroxytetradecanoyl-CoA) | (S)-3-Hydroxytetradecanoyl-CoA <=> H2O + trans-Tetradec-2-enoyl-CoA | cytosol | 4.2.1.17 | ERJG_RS19950 or ERJG_RS01710 | -
3-hydroxyacyl-CoA dehydrogenase (3-oxohexadecanoyl-CoA) | 3-oxopalmitoyl-CoA(4-) + H+ + NADH <=> (S)-3-Hydroxyhexadecanoyl-CoA + NAD+ | cytosol | 1.1.1.35 | (unknown gene and (ERJG_RS19950 or ERJG_RS01710)) or (ERJG_RS19950 or ERJG_RS01710) | -
3-hydroxyacyl-CoA dehydratase (3-hydroxyhexadecanoyl-CoA) | (S)-3-Hydroxyhexadecanoyl-CoA <=> H2O + trans-Hexadec-2-enoyl-CoA | cytosol | 4.2.1.17 | ERJG_RS01710 or ERJG_RS19950 | -
3-hydroxyadipyl-CoA dehydrogenase (NADH) | (3S)-3-Hydroxyadipyl-CoA + NAD+ => H+ + NADH + 3-Oxoadipyl-CoA | cytosol | 1.1.1.35 | ((ERJG_RS01710 or ERJG_RS19950) and unknown gene) or (ERJG_RS19950 or ERJG_RS01710) | -
Palmitoyl Coenzyme A Hydrolase | docosanoylcoa + H2O <=> CoA + Behenic acid + H+ | cytosol | - | ERJG_RS20975 or WP_000419073.1 or ERJG_RS07335 or WP_000425466.1 | -
Palmitoyl Coenzyme A Hydrolase | H2O + tetracosanoyl-CoA (n-C24:0CoA) <=> CoA + H+ + lignocerate | cytosol | 3.1.2.2 | ERJG_RS20975 or WP_000419073.1 or ERJG_RS07335 or WP_000425466.1 | -
RE3237 | H2O + nervonyl coenzyme A <=> CoA + H+ + nervonate | cytosol | - | WP_000425466.1 or ERJG_RS20975 or WP_000419073.1 or ERJG_RS07335 | -
RE3238 | 11-cis-eicosenoyl-CoA + H2O <=> Eicosenoic acid + CoA + H+ | cytosol | - | WP_000425466.1 or ERJG_RS07335 or WP_000419073.1 or ERJG_RS20975 | -
RE3239 | cis-13-docosenoyl-CoA + H2O <=> CoA + docosenoic acid (C22:1) + H+ | cytosol | - | ERJG_RS20975 or ERJG_RS07335 or WP_000419073.1 or WP_000425466.1 | -

Genes: ERJG_RS15645, ERJG_RS08800, ERJG_RS15635, ERJG_RS15655, ERJG_RS20035, ERJG_RS04330, ERJG_RS01710, ERJG_RS19950, ERJG_RS08810, ERJG_RS22685, WP_001295492.1, ERJG_RS20975, WP_000419073.1, ERJG_RS07335, WP_000425466.1

Subsystem: Fatty acid synthesis